One subsystem of E_coli_ED1a (behzadk/ParaGEM), a genome-scale metabolic model of an organism or community that the file does not name: 3 reactions and 2 genes.
The model file names no subsystems; reactions are grouped by the subsystem or pathway that their identifiers have in BiGG, VMH, KEGG or MetaCyc, so a group may be only a fragment of its pathway.

1. Phosphoserine:homoserine phosphotransferase
   L-Homoserine + O-Phospho-L-serine => O-Phospho-L-homoserine + L-Serine  (cytosol)
   Genes: CAR10049_1

2. Pyridoxal-5-phosphate synthase
   Glyceraldehyde 3-phosphate + L-Glutamine + Alpha-D-Ribose 5-phosphate => L-Glutamate + H+ + 3 H2O + Phosphate + Pyridoxal 5'-phosphate  (cytosol)

3. Ornithine transacetylase, EC 2.3.1.35
   N2-Acetyl-L-ornithine + L-Glutamate <=> N-Acetyl-L-glutamate + Ornithine  (cytosol)
   Genes: CAR10640_1

Subsystem: Amino Acid Metabolism